De Novo Triacylglycerol Biosynthesis TG(16:0/22:2(13Z,16Z)/18:2(9Z,12Z)) (SMP0018033, PW018908)

Organism: Homo sapiens
Category: Metabolite Pathway / Metabolic

Reactions
1. NADH + Dihydroxyacetone phosphate + Hydrogen Ion => NAD + Glycerol 3-phosphate; catalysed by Glycerol-3-phosphate dehydrogenase [NAD(+)], cytoplasmic (GPD1)
2. Palmityl-CoA + Glycerol 3-phosphate => Coenzyme A + LPA(16:0/0:0); catalysed by Glycerol-3-phosphate acyltransferase 1, mitochondrial (GPAM)
3. LPA(16:0/0:0) + Docosadienoyl-CoA => Coenzyme A + PA(16:0/22:2(13Z,16Z)); catalysed by 1-acyl-sn-glycerol-3-phosphate acyltransferase alpha (AGPAT1)
4. PA(16:0/22:2(13Z,16Z)) + Water => DG(16:0/22:2(13Z,16Z)/0:0) + Phosphate; catalysed by Phosphatidate phosphatase LPIN1 (LPIN1)
5. DG(16:0/22:2(13Z,16Z)/0:0) + Linoleoyl-CoA => Coenzyme A + TG(16:0/22:2(13Z,16Z)/18:2(9Z,12Z)); catalysed by Diacylglycerol O-acyltransferase 1 (DGAT1)

Linked pathways
Glycolysis via Dihydroxyacetone phosphate

Proteins
Glycerol-3-phosphate acyltransferase 1, mitochondrial (GPAM, Q9HCL2); Glycerol-3-phosphate dehydrogenase [NAD(+)], cytoplasmic (GPD1, P21695); 1-acyl-sn-glycerol-3-phosphate acyltransferase alpha (AGPAT1, Q99943); Diacylglycerol O-acyltransferase 1 (DGAT1, O75907); Phosphatidate phosphatase LPIN1 (LPIN1, Q14693)

Metabolites
Coenzyme A; DG(16:0/22:2(13Z,16Z)/0:0); Dihydroxyacetone phosphate; Docosadienoyl-CoA; Glycerol 3-phosphate; Hydrogen Ion; LPA(16:0/0:0); Linoleoyl-CoA; NAD; NADH; PA(16:0/22:2(13Z,16Z)); Palmityl-CoA; Phosphate; TG(16:0/22:2(13Z,16Z)/18:2(9Z,12Z)); Water

Summary
A triglyceride (TG, triacylglycerol, TAG, or triacylglyceride) is an ester derived from glycerol and three fatty acids. Triglycerides are the main constituents of body fat in humans and other animals, as well as vegetable fat. They are also present in the blood to enable the bidirectional transference of adipose fat and blood glucose from the liver, and are a major component of human skin oils. (Wikipedia) De novo biosynthesis of triglycerides is also known as the phosphatidic acid pathway, and it is mainly associated with the liver and adipose tissue. All membrane-localized enzymes are coloured dark green in the image. First, dihydroxyacetone phosphate (or glycerone phosphate) from glycolysis is used by the cytosolic enzyme glycerol-3-phosphate dehydrogenase [NAD(+)] to synthesize sn-glycerol 3-phosphate. Second, the mitochondrial outer membrane enzyme glycerol-3-phosphate acyltransferase esterifies an acyl-group to the sn-1 position of sn-glycerol 3-phosphate to form 1-acyl-sn-glycerol 3-phosphate (lysophosphatidic acid or LPA). The next three steps are localized to the endoplasmic reticulum membrane. The enzyme 1-acyl-sn-glycerol-3-phosphate acyltransferase converts LPA into phosphatidic acid (1,2-diacyl-sn-glycerol 3-phosphate) by esterifying an acyl-group to the sn-2 position of the glycerol backbone. Next, magnesium-dependent phosphatidate phosphatase catalyzes the conversion of phosphatidic acid into diacylglycerol. Last, the enzyme diacylglycerol O-acyltransferase synthesizes triacylglycerol from diacylglycerol and a fatty acyl-CoA.

References
PMID 18238778, PMID 21873652, PMID 16214399, PMID 8944226, PMID 24549054, PMID 7772607, PMID 14702039, PMID 17974005